EMBL GEMs Peptoniphilus lacrimalis DSM 7455: Transport, Outer Membrane
Organism: Peptoniphilus lacrimalis DSM 7455
3 reactions.
The model file names no subsystems; reactions are grouped by the subsystem or pathway that their identifiers have in BiGG, VMH, KEGG or MetaCyc, so a group may be only a fragment of its pathway.

1. 3OXOADPt LPAREN ex RPAREN (3OXOADPt_ex)
   3-Oxoadipate [extracellular space] <=> 3-Oxoadipate [periplasm]

2. Fe-enterobactin transport via ton system (extracellular) (FEENTERtonex)
   Fe-enterobactin [extracellular space] + H+ [periplasm] => H+ [cytosol] + Fe-enterobactin [periplasm]

3. Salmochelin S4 Fe III transport via ton system extracellular (SALCHS4FEtonex)
   H+ [periplasm] + Salmochelin-S4-Fe-III [extracellular space] => H+ [cytosol] + Salmochelin-S4-Fe-III [periplasm]